Lactobacillus delbrueckii subsp. sunkii strain JCM 17838 (Tjmoutinho/Lactobacillus): Tyrosine metabolism
Organism: Lactobacillus delbrueckii subsp. allosunkii
4 reactions and 7 genes.
The model file names no subsystems; reactions are grouped by the subsystem or pathway that their identifiers have in BiGG, VMH, KEGG or MetaCyc, so a group may be only a fragment of its pathway.

reaction | equation | compartment | EC | gene rule | PMID
rxn00529_c: L-tyrosine carboxy-lyase (tyramine-forming) | H+ + L-Tyrosine -> CO2 + Tyramine | cytosol | 4.1.1.25, 4.1.1.28 | 1050107_._3_._peg_._526 | -
rxn01499_c: 3,4-Dihydroxy-L-phenylalanine carboxy-lyase | H+ + L-Dopa <-> CO2 + Dopamine | cytosol | 4.1.1.25, 4.1.1.28 | 1050107_._3_._peg_._526 | -
rxn00033_c: 4-Hydroxyphenylpyruvate:oxygen oxidoreductase (decarboxylating) | O2 + 2 p-hydroxyphenylpyruvate <-> 2 CO2 + 2 4-Hydroxyphenylacetate | cytosol | 1.2.3.13 | 1050107_._3_._peg_._1419 or 1050107_._3_._peg_._1420 or 1050107_._3_._peg_._73 | -
rxn03333_c: 3,4-Dihydroxyphenylethyleneglycol:NAD+ oxidoreductase | NAD + 3,4-Dihydroxyphenylethyleneglycol <-> NADH + H+ + 3,4-Dihydroxymandelaldehyde | cytosol | 1.1.1.1 | 1050107_._3_._peg_._1432 or 1050107_._3_._peg_._1568 or 1050107_._3_._peg_._901 | -